# Cardiolipin Biosynthesis CL(18:2(9Z,12Z)/16:0/20:4(5Z,8Z,11Z,14Z)/14:0) (PW300232)

Organism: Mus musculus
Category: Metabolic
Propagated by homology from PW218644

## Description
Cardiolipin (CL) is an important component of the inner mitochondrial membrane where it constitutes about 20% of the total lipid composition. It is essential for the optimal function of numerous enzymes that are involved in mitochondrial energy metabolism (Wikipedia). Cardiolipin biosynthesis occurs mainly in the mitochondria, but there also exists an alternative synthesis route for CDP-diacylglycerol that takes place in the endoplasmic reticulum. This second route may supplement this pathway. All membrane-localized enzymes are coloured dark green in the image. First, dihydroxyacetone phosphate (or glycerone phosphate) from glycolysis is used by the cytosolic enzyme glycerol-3-phosphate dehydrogenase [NAD(+)] to synthesize sn-glycerol 3-phosphate. Second, the mitochondrial outer membrane enzyme glycerol-3-phosphate acyltransferase esterifies an acyl-group to the sn-1 position of sn-glycerol 3-phosphate to form 1-acyl-sn-glycerol 3-phosphate (lysophosphatidic acid or LPA). Third, the enzyme 1-acyl-sn-glycerol-3-phosphate acyltransferase converts LPA into phosphatidic acid (PA or 1,2-diacyl-sn-glycerol 3-phosphate) by esterifying an acyl-group to the sn-2 position of the glycerol backbone. PA is then transferred to the inner mitochondrial membrane to continue cardiolipin synthesis. Fourth, magnesium-dependent phosphatidate cytidylyltransferase catalyzes the conversion of PA into CDP-diacylglycerol. Fifth, CDP-diacylglycerol--glycerol-3-phosphate 3-phosphatidyltransferase synthesizes phosphatidylglycerophosphate (PGP). Sixth, phosphatidylglycerophosphatase and protein-tyrosine phosphatase dephosphorylates PGP to form phosphatidylglycerol (PG). Last, cardiolipin synthase catalyzes the synthesis of cardiolipin by transferring a phosphatidyl group from a second CDP-diacylglycerol to PG. It requires a divalent metal cation cofactor.

## Reactions among these elements
1. Cytidine triphosphate + PA(18:2(9Z,12Z)/16:0) => Pyrophosphate + CDP-DG(18:2(9Z,12Z)/16:0); catalysed by Phosphatidate cytidylyltransferase 2 (Cds2)
2. Dihydroxyacetone phosphate + NADH => Glycerol 3-phosphate + NAD; catalysed by Glycerol-3-phosphate dehydrogenase [NAD(+)], cytoplasmic (Gpd1)
3. CDP-DG(18:2(9Z,12Z)/16:0) + Glycerol 3-phosphate => PGP(18:2(9Z,12Z)/16:0) + Cytidine monophosphate; catalysed by CDP-diacylglycerol--glycerol-3-phosphate 3-phosphatidyltransferase, mitochondrial (Pgs1)
4. Linoleoyl-CoA + Glycerol 3-phosphate => Coenzyme A + LysoPA(18:2(9Z,12Z)/0:0); catalysed by Glycerol-3-phosphate acyltransferase (Gpam), glycerol-3-phosphate acyltransferase

## Proteins
Glycerol-3-phosphate dehydrogenase [NAD(+)], cytoplasmic (Gpd1, P13707); Glycerol-3-phosphate dehydrogenase [NAD(+)], cytoplasmic (Gpd1, Q5DTS5); 1-Acyl-sn-glycerol-3-phosphate acyltransferase epsilon (Agpat5, Q9D1E8); 1-acyl-sn-glycerol-3-phosphate acyltransferase epsilon (Agpat5, Q8CGN6); Phosphatidate cytidylyltransferase 2 (Cds2, Q99L43); Phosphatidate cytidylyltransferase 2 (Cds2, Q6NSU1); CDP-diacylglycerol--glycerol-3-phosphate 3-phosphatidyltransferase, mitochondrial (Pgs1, Q8BHF7); CDP-diacylglycerol--glycerol-3-phosphate 3-phosphatidyltransferase, mitochondrial (Pgs1, Q8R4R7); Phosphatidylglycerophosphatase and protein-tyrosine phosphatase 1 (Ptpmt1, Q66GT5); Phosphatidylglycerophosphatase and protein-tyrosine phosphatase 1 (Ptpmt1, Q9D622); Glycerol-3-phosphate acyltransferase; Cardiolipin synthase

## Genes in the diagram
Gpam, Crls1

## Metabolites
CDP-DG(18:2(9Z,12Z)/16:0); Coenzyme A; Cytidine monophosphate; Cytidine triphosphate; Dihydroxyacetone phosphate; Glycerol 3-phosphate; Hydrogen Ion; Linoleoyl-CoA; LysoPA(18:2(9Z,12Z)/0:0); NAD; NADH; PA(18:2(9Z,12Z)/16:0); PG(16:0/16:0); PGP(18:2(9Z,12Z)/16:0); Phosphate; Pyrophosphate; Water